One subsystem of The Consensus Genome-Scale Metabolic Model of Yeast (hongzhonglu/digital_cell_course), a genome-scale metabolic model of Saccharomyces cerevisiae S288C: 72 reactions and 3 genes.

- laurate [cytoplasm] <-> laurate [endoplasmic reticulum membrane]. laurate transport, cytoplasm-ER membrane, no gene assigned. MetaNetX MNXR135773.
- myristate [cytoplasm] <-> myristate [endoplasmic reticulum membrane]. myristate transport, cytoplasm-ER membrane, no gene assigned. MetaNetX MNXR128297.
- palmitate [cytoplasm] <-> palmitate [endoplasmic reticulum membrane]. palmitate transport, cytoplasm-ER membrane, no gene assigned. MetaNetX MNXR99101.
- palmitoleate [cytoplasm] <-> palmitoleate [endoplasmic reticulum membrane]. palmitoleate transport, cytoplasm-ER membrane, no gene assigned.
- stearate [cytoplasm] <-> stearate [endoplasmic reticulum membrane]. stearate transport, cytoplasm-ER membrane, no gene assigned. MetaNetX MNXR99109.
- oleate [cytoplasm] <-> oleate [endoplasmic reticulum membrane]. oleate transport, cytoplasm-ER membrane, no gene assigned. MetaNetX MNXR99110.
- malonyl-CoA [cytoplasm] <-> malonyl-CoA [endoplasmic reticulum membrane]. malonyl-CoA transport, cytoplasm-ER membrane, no gene assigned.
- lauroyl-CoA [cytoplasm] <-> lauroyl-CoA [endoplasmic reticulum membrane]. lauroyl-CoA transport, cytoplasm-ER membrane, no gene assigned.
- myristoyl-CoA [cytoplasm] <-> myristoyl-CoA [endoplasmic reticulum membrane]. myristoyl-CoA transport, cytoplasm-ER membrane, no gene assigned.
- palmitoyl-CoA [cytoplasm] <-> palmitoyl-CoA [endoplasmic reticulum membrane]. palmitoyl-CoA transport, cytoplasm-ER membrane, no gene assigned. MetaNetX MNXR103046.
- palmitoleoyl-CoA(4-) [cytoplasm] <-> palmitoleoyl-CoA(4-) [endoplasmic reticulum membrane]. palmitoleoyl-CoA transport, cytoplasm-ER membrane, no gene assigned.
- stearoyl-CoA [cytoplasm] <-> stearoyl-CoA [endoplasmic reticulum membrane]. stearoyl-CoA transport, cytoplasm-ER membrane, no gene assigned. MetaNetX MNXR104598.
- oleoyl-CoA [cytoplasm] <-> oleoyl-CoA [endoplasmic reticulum membrane]. oleoyl-CoA transport, cytoplasm-ER membrane, no gene assigned. MetaNetX MNXR128426.
- icosanoyl-CoA [cytoplasm] <-> icosanoyl-CoA [endoplasmic reticulum membrane]. icosanoyl-CoA transport, cytoplasm-ER membrane, no gene assigned.
- docosanoyl-CoA [cytoplasm] <-> docosanoyl-CoA [endoplasmic reticulum membrane]. docosanoyl-CoA transport, cytoplasm-ER membrane, no gene assigned.
- tetracosanoyl-CoA [cytoplasm] <-> tetracosanoyl-CoA [endoplasmic reticulum membrane]. tetracosanoyl-CoA transport, cytoplasm-ER membrane, no gene assigned. MetaNetX MNXR137463.
- hexacosanoyl-CoA [cytoplasm] <-> hexacosanoyl-CoA [endoplasmic reticulum membrane]. hexacosanoyl-CoA transport, cytoplasm-ER membrane, no gene assigned. MetaNetX MNXR124347.
- H+ [cytoplasm] <-> H+ [endoplasmic reticulum membrane]. H+ transport, cytoplasm-ER membrane, no gene assigned. MetaNetX MNXR100765.
- H2O [cytoplasm] <-> H2O [endoplasmic reticulum membrane]. H2O transport, cytoplasm-ER membrane, encoded by AQY2 or AQY1. MetaNetX MNXR98641.
- CO2 [cytoplasm] <-> CO2 [endoplasmic reticulum membrane]. CO2 transport, cytoplasm-ER membrane, no gene assigned. MetaNetX MNXR96810.
- CoA [cytoplasm] <-> CoA [endoplasmic reticulum membrane]. coenzyme A transport, cytoplasm-ER membrane, no gene assigned. MetaNetX MNXR96815.
- NADPH [cytoplasm] <-> NADPH [endoplasmic reticulum membrane]. NADPH transport, cytoplasm-ER membrane, no gene assigned. MetaNetX MNXR101894.
- NADP(+) [cytoplasm] <-> NADP(+) [endoplasmic reticulum membrane]. NADP(+) transport, cytoplasm-ER membrane, no gene assigned. MetaNetX MNXR101896.
- oxygen [cytoplasm] <-> oxygen [endoplasmic reticulum membrane]. O2 transport, cytoplasm-ER membrane, no gene assigned. MetaNetX MNXR102090.
- NADH [cytoplasm] <-> NADH [endoplasmic reticulum membrane]. NADH transport, cytoplasm-ER membrane, no gene assigned. MetaNetX MNXR101881.
- NAD [cytoplasm] <-> NAD [endoplasmic reticulum membrane]. NAD transport, cytoplasm-ER membrane, no gene assigned. MetaNetX MNXR101900.
- glycerol 3-phosphate [cytoplasm] <-> glycerol 3-phosphate [endoplasmic reticulum membrane]. glycerol 3-phosphate transport, cytoplasm-ER membrane, no gene assigned. MetaNetX MNXR100308.
- dihydroxyacetone phosphate [cytoplasm] <-> dihydroxyacetone phosphate [endoplasmic reticulum membrane]. dihydroxyacetone phosphate transport, cytoplasm-ER membrane, no gene assigned. MetaNetX MNXR97366.
- diphosphate [cytoplasm] <-> diphosphate [endoplasmic reticulum membrane]. diphosphate transport, cytoplasm-ER membrane, no gene assigned. MetaNetX MNXR103112.
- phosphate [cytoplasm] <-> phosphate [endoplasmic reticulum membrane]. phosphate transport, cytoplasm-ER membrane, no gene assigned. MetaNetX MNXR102871.
- CTP [cytoplasm] <-> CTP [endoplasmic reticulum membrane]. CTP transport, cytoplasm-ER membrane, no gene assigned. MetaNetX MNXR96946.
- CDP [cytoplasm] <-> CDP [endoplasmic reticulum membrane]. CDP transport, cytoplasm-ER membrane, no gene assigned. MetaNetX MNXR96562.
- CMP [cytoplasm] <-> CMP [endoplasmic reticulum membrane]. CMP transport, cytoplasm-ER membrane, no gene assigned. MetaNetX MNXR96806.
- CDP-ethanolamine [cytoplasm] <-> CDP-ethanolamine [endoplasmic reticulum membrane]. CDP-ethanolamine transport, cytoplasm-ER membrane, no gene assigned.
- CDP-choline [cytoplasm] <-> CDP-choline [endoplasmic reticulum membrane]. CDP-choline transport, cytoplasm-ER membrane, no gene assigned. MetaNetX MNXR105436.
- ATP [cytoplasm] <-> ATP [endoplasmic reticulum membrane]. ATP transport, cytoplasm-ER membrane, no gene assigned. MetaNetX MNXR96140.
- AMP [cytoplasm] <-> AMP [endoplasmic reticulum membrane]. AMP transport, cytoplasm-ER membrane, no gene assigned. MetaNetX MNXR95830.
- L-serine [cytoplasm] <-> L-serine [endoplasmic reticulum membrane]. L-serine transport, cytoplasm-ER membrane, encoded by GAP1. MetaNetX MNXR104354.
- myo-inositol [cytoplasm] <-> myo-inositol [endoplasmic reticulum membrane]. myo-inositol transport, cytoplasm-ER membrane, no gene assigned. MetaNetX MNXR100848.
- S-adenosyl-L-methionine [cytoplasm] <-> S-adenosyl-L-methionine [endoplasmic reticulum membrane]. S-adenosyl-L-methionine transport, cytoplasm-ER membrane, no gene assigned. MetaNetX MNXR95809.
- S-adenosyl-L-homocysteine [cytoplasm] <-> S-adenosyl-L-homocysteine [endoplasmic reticulum membrane]. S-adenosyl-L-homocysteine transport, cytoplasm-ER membrane, no gene assigned. MetaNetX MNXR95626.
- episterol [cytoplasm] <-> episterol [endoplasmic reticulum membrane]. episterol transport, cytoplasm-ER membrane, no gene assigned. MetaNetX MNXR97944.
- fecosterol [cytoplasm] <-> fecosterol [endoplasmic reticulum membrane]. fecosterol transport, cytoplasm-ER membrane, no gene assigned. MetaNetX MNXR99529.
- lanosterol [cytoplasm] <-> lanosterol [endoplasmic reticulum membrane]. lanosterol transport, cytoplasm-ER membrane, no gene assigned. MetaNetX MNXR101014.
- ergosterol [cytoplasm] <-> ergosterol [endoplasmic reticulum membrane]. ergosterol transport, cytoplasm-ER membrane, no gene assigned. MetaNetX MNXR97950.
- zymosterol [cytoplasm] <-> zymosterol [endoplasmic reticulum membrane]. zymosterol transport, cytoplasm-ER membrane, no gene assigned. MetaNetX MNXR105285.
- diglyceride (1-16:0, 2-16:1) [cytoplasm] <-> diglyceride (1-16:0, 2-16:1) [endoplasmic reticulum membrane]. diglyceride (1-16:0, 2-16:1) transport, cytoplasm-ER membrane, no gene assigned.
- diglyceride (1-16:1, 2-16:1) [cytoplasm] <-> diglyceride (1-16:1, 2-16:1) [endoplasmic reticulum membrane]. diglyceride (1-16:1, 2-16:1) transport, cytoplasm-ER membrane, no gene assigned.
- diglyceride (1-18:0, 2-16:1) [cytoplasm] <-> diglyceride (1-18:0, 2-16:1) [endoplasmic reticulum membrane]. diglyceride (1-18:0, 2-16:1) transport, cytoplasm-ER membrane, no gene assigned.
- diglyceride (1-18:1, 2-16:1) [cytoplasm] <-> diglyceride (1-18:1, 2-16:1) [endoplasmic reticulum membrane]. diglyceride (1-18:1, 2-16:1) transport, cytoplasm-ER membrane, no gene assigned.
- diglyceride (1-16:0, 2-18:1) [cytoplasm] <-> diglyceride (1-16:0, 2-18:1) [endoplasmic reticulum membrane]. diglyceride (1-16:0, 2-18:1) transport, cytoplasm-ER membrane, no gene assigned.
- diglyceride (1-16:1, 2-18:1) [cytoplasm] <-> diglyceride (1-16:1, 2-18:1) [endoplasmic reticulum membrane]. diglyceride (1-16:1, 2-18:1) transport, cytoplasm-ER membrane, no gene assigned.
- diglyceride (1-18:0, 2-18:1) [cytoplasm] <-> diglyceride (1-18:0, 2-18:1) [endoplasmic reticulum membrane]. diglyceride (1-18:0, 2-18:1) transport, cytoplasm-ER membrane, no gene assigned.
- diglyceride (1-18:1, 2-18:1) [cytoplasm] <-> diglyceride (1-18:1, 2-18:1) [endoplasmic reticulum membrane]. diglyceride (1-18:1, 2-18:1) transport, cytoplasm-ER membrane, no gene assigned.
- 1-phosphatidyl-1D-myo-inositol (1-16:0, 2-16:1) [cytoplasm] <-> 1-phosphatidyl-1D-myo-inositol (1-16:0, 2-16:1) [endoplasmic reticulum membrane]. 1-phosphatidyl-1D-myo-inositol (1-16:0, 2-16:1) transport, cytoplasm-ER membrane, no gene assigned.
- 1-phosphatidyl-1D-myo-inositol (1-16:1, 2-16:1) [cytoplasm] <-> 1-phosphatidyl-1D-myo-inositol (1-16:1, 2-16:1) [endoplasmic reticulum membrane]. 1-phosphatidyl-1D-myo-inositol (1-16:1, 2-16:1) transport, cytoplasm-ER membrane, no gene assigned.
- 1-phosphatidyl-1D-myo-inositol (1-18:0, 2-16:1) [cytoplasm] <-> 1-phosphatidyl-1D-myo-inositol (1-18:0, 2-16:1) [endoplasmic reticulum membrane]. 1-phosphatidyl-1D-myo-inositol (1-18:0, 2-16:1) transport, cytoplasm-ER membrane, no gene assigned.
- 1-phosphatidyl-1D-myo-inositol (1-18:1, 2-16:1) [cytoplasm] <-> 1-phosphatidyl-1D-myo-inositol (1-18:1, 2-16:1) [endoplasmic reticulum membrane]. 1-phosphatidyl-1D-myo-inositol (1-18:1, 2-16:1) transport, cytoplasm-ER membrane, no gene assigned.
- 1-phosphatidyl-1D-myo-inositol (1-16:0, 2-18:1) [cytoplasm] <-> 1-phosphatidyl-1D-myo-inositol (1-16:0, 2-18:1) [endoplasmic reticulum membrane]. 1-phosphatidyl-1D-myo-inositol (1-16:0, 2-18:1) transport, cytoplasm-ER membrane, no gene assigned.
- 1-phosphatidyl-1D-myo-inositol (1-16:1, 2-18:1) [cytoplasm] <-> 1-phosphatidyl-1D-myo-inositol (1-16:1, 2-18:1) [endoplasmic reticulum membrane]. 1-phosphatidyl-1D-myo-inositol (1-16:1, 2-18:1) transport, cytoplasm-ER membrane, no gene assigned.
- 1-phosphatidyl-1D-myo-inositol (1-18:0, 2-18:1) [cytoplasm] <-> 1-phosphatidyl-1D-myo-inositol (1-18:0, 2-18:1) [endoplasmic reticulum membrane]. 1-phosphatidyl-1D-myo-inositol (1-18:0, 2-18:1) transport, cytoplasm-ER membrane, no gene assigned.
- 1-phosphatidyl-1D-myo-inositol (1-18:1, 2-18:1) [cytoplasm] <-> 1-phosphatidyl-1D-myo-inositol (1-18:1, 2-18:1) [endoplasmic reticulum membrane]. 1-phosphatidyl-1D-myo-inositol (1-18:1, 2-18:1) transport, cytoplasm-ER membrane, no gene assigned.
- sn-glycero-3-phosphocholine [endoplasmic reticulum membrane] <-> sn-glycero-3-phosphocholine [cytoplasm]. sn-glycero-3-phosphocholine transport, ER membrane-cytoplasm, no gene assigned. MetaNetX MNXR99874.
- ergosterol ester backbone [endoplasmic reticulum membrane] <-> ergosterol ester backbone [cytoplasm]. ergosterol ester transport, ER membrane-cytoplasm, no gene assigned. pseudo-reaction part of the SLIMEr formalism (PR #112); units in mg/gDWh
- phosphatidyl-L-serine backbone [endoplasmic reticulum membrane] <-> phosphatidyl-L-serine backbone [cytoplasm]. phosphatidyl-L-serine transport, ER membrane-cytoplasm, no gene assigned. MetaNetX MNXR103315. pseudo-reaction part of the SLIMEr formalism (PR #112); units in mg/gDWh
- phosphatidylcholine backbone [endoplasmic reticulum membrane] <-> phosphatidylcholine backbone [cytoplasm]. phosphatidylcholine transport, ER membrane-cytoplasm, no gene assigned. MetaNetX MNXR102406. pseudo-reaction part of the SLIMEr formalism (PR #112); units in mg/gDWh
- phosphatidylethanolamine backbone [endoplasmic reticulum membrane] <-> phosphatidylethanolamine backbone [cytoplasm]. phosphatidylethanolamine transport, ER membrane-cytoplasm, no gene assigned. MetaNetX MNXR102505. pseudo-reaction part of the SLIMEr formalism (PR #112); units in mg/gDWh
- triglyceride backbone [endoplasmic reticulum membrane] <-> triglyceride backbone [cytoplasm]. triglyceride transport, ER membrane-cytoplasm, no gene assigned. MetaNetX MNXR104713. pseudo-reaction part of the SLIMEr formalism (PR #112); units in mg/gDWh
- phosphatidate backbone [endoplasmic reticulum membrane] -> phosphatidate backbone [cytoplasm]. phosphatidate transport, no gene assigned. pseudo-reaction part of the SLIMEr formalism (PR #112); units in mg/gDWh
- diglyceride backbone [endoplasmic reticulum membrane] -> diglyceride backbone [cytoplasm]. diglyceride transport, no gene assigned. pseudo-reaction part of the SLIMEr formalism (PR #112); units in mg/gDWh
- sn-2-acyl-1-lysophosphatidylinositol backbone [endoplasmic reticulum membrane] -> sn-2-acyl-1-lysophosphatidylinositol backbone [cytoplasm]. sn-2-acyl-1-lysophosphatidylinositol transport, no gene assigned. pseudo-reaction part of the SLIMEr formalism (PR #112); units in mg/gDWh
- ATP [cytoplasm] + ADP [endoplasmic reticulum membrane] <-> ADP [cytoplasm] + ATP [endoplasmic reticulum membrane]. ATP transport (EC 2.7.4.6), no gene assigned. MetaNetX MNXR96123. added after Gapfilling (PR #185); rhea:34999; unknown transporter

Subsystem: Transport [c, erm]